One subsystem of AGORA2 Yersinia kristensenii ATCC 33638, a genome-scale metabolic model of Yersinia kristensenii ATCC 33638, version 2.01: 17 reactions and 28 genes.

reaction | equation | compartment | EC | gene rule | PMID
arabinose-5-phosphate isomerase | D-ribulose 5-phosphate(2-) <-> D-Arabinose 5-phosphate | cytosol | 5.3.1.13 | ((g.2094.peg.2872)) or ((g.2094.peg.3804)) | -
D-arabitol dehydrogenase | D-Arabitol + NAD+ <-> H+ + NADH + D-xylulose | cytosol | 1.1.1.11 | ((g.2094.peg.549)) or ((g.2094.peg.549)) | -
xylose isomerase | aldehydo-D-xylose <-> D-xylulose | cytosol | 5.3.1.5 | ((g.2094.peg.1921 or g.2094.peg.1448)) or ((g.2094.peg.2239)) | -
L-arabinose isomerase | L-arabinose <-> L-Ribulose | cytosol | 5.3.1.4 | ((g.2094.peg.488)) or ((g.2094.peg.437 or g.2094.peg.4407)) | -
D ribose aldose ketose isomerase | D-ribose <-> D-ribulose | cytosol | - | g.2094.peg.1982 | -
glucuronate isomerase (D-glucuronate) | D-glucuronate <-> D-Fructuronate | cytosol | 5.3.1.12 | g.2094.peg.2354 | -
Mannonate oxidoreductase | D-Mannonate + NAD+ <-> D-Fructuronate + H+ + NADH | cytosol | 1.1.1.57 | g.2094.peg.38 | -
glucuronate isomerase (D-galacturonate) | D-Galacturonate <-> D-Tagaturonate | cytosol | 5.3.1.12 | g.2094.peg.2354 | -
tagaturonate reductase | D-Altronate + NAD+ <-> H+ + NADH + D-Tagaturonate | cytosol | 1.1.1.58 | g.2094.peg.2752 | -
lacaldehyde reductase (R-propane-1,2-diol forming) | H+ + (R)-lactaldehyde + NADH <-> (R)-propane-1,2-diol + NAD+ | cytosol | 1.1.1.77 | g.2094.peg.4676 or g.2094.peg.4560 | -
Lacaldehyde reductase (R-propane-1,2-diol forming), NADPH | H+ + (R)-lactaldehyde + NADPH <-> (R)-propane-1,2-diol + NADP+ | cytosol | 1.1.1.21 | g.2094.peg.3868 or g.2094.peg.3453 or g.2094.peg.954 or g.2094.peg.844 | -
D-mannonate hydrolyase | D-Mannonate -> 2-Dehydro-3-deoxy-D-gluconate + H2O | cytosol | 4.2.1.8 | g.2094.peg.227 | -
2-dehydro-3-deoxygluconokinase | 2-Dehydro-3-deoxy-D-gluconate + ATP -> 2-Dehydro-3-deoxy-D-gluconate 6-phosphate + ADP + H+ | cytosol | 2.7.1.178, 2.7.1.45 | 527012.3.peg.226 or 527012.3.peg.493 | -
ATP:D-ribulose-5-phosphate 1-phosphotransferase | ATP + D-ribulose 5-phosphate(2-) <-> ADP + H+ + D-Ribulose 1,5-bisphosphate | cytosol | 2.7.1.19 | g.2094.peg.4169 | -
L-ribulose-5-phosphate 3-epimerase | L-Ribulose 5-phosphate <-> L-Xylulose 5-phosphate | cytosol | 5.1.3.22, 5.-.-.- | 527012.3.2853_38.peg | -
L-ribulose-phosphate 4-epimerase | L-Ribulose 5-phosphate <-> D-xylulose 5-phosphate(2-) | cytosol | 5.1.3.4 | g.2094.peg.1590 | -
UDPglucoseNAD+ oxidoreductase | H2O + 2 NAD+ + UDPglucose <-> 3 H+ + 2 NADH + UDP-D-glucuronate | cytosol | 1.1.1.22 | g.2094.peg.1435 or g.2094.peg.3614 or g.2094.peg.1007 | -

Genes: g.2094.peg.2872, g.2094.peg.3804, g.2094.peg.549, g.2094.peg.488, g.2094.peg.437, g.2094.peg.4407, 527012.3.peg.226, 527012.3.peg.493, g.2094.peg.1982, g.2094.peg.2354, g.2094.peg.4676, g.2094.peg.4560, g.2094.peg.3868, g.2094.peg.3453, g.2094.peg.954, g.2094.peg.844, g.2094.peg.38, g.2094.peg.227, g.2094.peg.4169, 527012.3.2853_38.peg, g.2094.peg.1590, g.2094.peg.2752, g.2094.peg.1435, g.2094.peg.3614, g.2094.peg.1007, g.2094.peg.1921, g.2094.peg.1448, g.2094.peg.2239

Subsystem: Pentose and glucuronate interconversions